One subsystem of Path2Models BMID000000142766, a genome-scale metabolic model of Pseudomonas fluorescens A506: 19 reactions and 23 genes.
The model assigns no subsystems; reactions are grouped by the KEGG pathway of their KEGG reaction, so a group may be only a fragment of its pathway. Arrows are two-way because the pipeline did not curate directions.

1. CDP-diacylglycerol:L-serine 3-phosphatidyltransferase, EC 2.7.8.8
   H(+) + CMP + 3-sn-phosphatidyl-L-serine <-> a CDP-diacylglycerol + L-serine  (intracellular)
   Genes: PflA506_2580 or PflA506_4510

2. CDP-diacylglycerol:choline O-phosphatidyltransferase, EC 2.7.8.24
   H(+) + a 1,2-diacyl-sn-glycero-3-phosphocholine + CMP <-> a CDP-diacylglycerol + choline  (intracellular)
   Genes: PflA506_2915

3. CTP:phosphatidate cytidyltransferase, EC 2.7.7.41
   H(+) + diphosphate(3-) + a CDP-diacylglycerol <-> H(+) + a 1,2-diacylglycerol-3-phosphate + CTP(3-)  (intracellular)
   Genes: PflA506_1237 or PflA506_5413

4. acyl-CoA:1-acyl-sn-glycerol-3-phosphate 2-O-acyltransferase, EC 2.3.1.51
   a 1,2-diacylglycerol-3-phosphate + CoA <-> 1-acyl-sn-glycerol 3-phosphate + acyl-CoA  (intracellular)
   Genes: PflA506_0007 or PflA506_1348 or PflA506_3963

5. acyl-CoA:sn-glycerol-3-phosphate 1-O-acyltransferase, EC 2.3.1.15
   CoA + 1-acyl-sn-glycerol 3-phosphate <-> acyl-CoA + sn-glycerol 3-phosphate(2-)  (intracellular)
   Genes: PflA506_1216 or PflA506_4014 or PflA506_4888

6. sn-Glycero-3-phosphoethanolamine glycerophosphohydrolase, EC 3.1.4.2, 3.1.4.46
   H2O + sn-glycero-3-phosphoethanolamine zwitterion <-> H(+) + ethanolamine + sn-glycerol 3-phosphate(2-)  (intracellular)
   Genes: PflA506_1583 or PflA506_4104

7. ethanolamine ammonia-lyase (acetaldehyde-forming), EC 4.3.1.7
   NH4(+) + acetaldehyde <-> ethanolamine  (intracellular)
   Genes: PflA506_4736 or PflA506_4737

8. L-1-phosphatidylethanolamine:L-serine phosphatidyltransferase, EC 2.7.8.29
   ethanolamine + 3-sn-phosphatidyl-L-serine <-> sn-glycero-3-phosphoethanolamine zwitterion + L-serine  (intracellular)
   Genes: PflA506_0491

9. Phsophatidyl-L-serine carboxy-lyase, EC 4.1.1.65
   H(+) + 3-sn-phosphatidyl-L-serine <-> CO(2) + sn-glycero-3-phosphoethanolamine zwitterion  (intracellular)
   Genes: PflA506_0491

10. sn-Glycerol-3-phosphate:NAD+ 2-oxidoreductase, EC 1.1.1.261, 1.1.1.8, 1.1.1.94
   H(+) + NADH(2-) + glycerone phosphate <-> sn-glycerol 3-phosphate(2-) + NAD(+)  (intracellular)
   Genes: PflA506_1862

11. sn-Glycerol-3-phosphate:NADP+ 2-oxidoreductase, EC 1.1.1.261, 1.1.1.94
   H(+) + NADPH + glycerone phosphate <-> NADP(+) + sn-glycerol 3-phosphate(2-)  (intracellular)
   Genes: PflA506_1862

12. sn-Glycerol-3-phosphate:(acceptor) 2-oxidoreductase, EC 1.1.5.3, 1.1.99.5
   H(+) + sn-glycerol 3-phosphate(2-) + FAD <-> H(+) + FADH2 + glycerone phosphate  (intracellular)
   Genes: PflA506_1108

13. sn-Glycero-3-phosphocholine glycerophosphohydrolase, EC 3.1.4.2, 3.1.4.46
   H2O + L-alpha-glycerophosphocholine <-> H(+) + sn-glycerol 3-phosphate(2-) + choline  (intracellular)
   Genes: PflA506_1583 or PflA506_4104

14. CDP-diacylglycerol:sn-glycerol-3-phosphate 3-phosphatidyltransferase, EC 2.7.8.5
   H(+) + CMP + 3-(3-sn-phosphatidyl)-sn-glycerol 1-phosphate <-> a CDP-diacylglycerol + sn-glycerol 3-phosphate(2-)  (intracellular)
   Genes: PflA506_2157 or PflA506_5408

15. CDP-diacylglycerol:phosphatidylglycerol 3-phosphatidyltransferase, EC 2.7.8.-, 2.7.8.5
   H(+) + CMP + a cardiolipin <-> a CDP-diacylglycerol + sn-glycerol 3-phosphate(2-)  (intracellular)
   Genes: PflA506_4785 or PflA506_5399

16. R07390, EC 2.7.8.-
   alditol + a cardiolipin <-> 2 sn-glycerol 3-phosphate(2-)  (intracellular)
   Genes: PflA506_4785 or PflA506_5399

17. ATP:1,2-diacylglycerol 3-phosphotransferase, EC 2.7.1.107
   H(+) + a 1,2-diacylglycerol-3-phosphate + ADP <-> ATP + 1,2-diacyl-sn-glycerol  (intracellular)
   Genes: PflA506_1168

18. 1,2-diacyl-sn-glycerol 3-phosphate phosphohydrolase, EC 3.1.3.4, 3.1.3.81
   1,2-diacyl-sn-glycerol + phosphate <-> a 1,2-diacylglycerol-3-phosphate + H2O  (intracellular)
   Genes: PflA506_1168

19. CTP:1,2-diacyl-sn-glycerol 3-phosphotransferase, EC 2.7.1.174
   H(+) + a 1,2-diacylglycerol-3-phosphate + CDP <-> 1,2-diacyl-sn-glycerol + CTP(3-)  (intracellular)
   Genes: PflA506_1168

Subsystem: Glycerophospholipid metabolism